37923.24 (emmamglass/ProbioticsAndWomensHealth): Caprolactam degradation
Organism: Rothia kristinae
3 reactions and 2 genes.
The model file names no subsystems; reactions are grouped by the subsystem or pathway that their identifiers have in BiGG, VMH, KEGG or MetaCyc, so a group may be only a fragment of its pathway.
Gene identifiers with a prefix, such as mmi:MMAR_0403, appear to be sequence matches in KEGG and can belong to other species.

- Cyclohexanone + NADPH + O2 + H+ => 2-Oxepanone + H2O + NADP in the cytosol. Cyclohexanone,Nadph:Oxygen Oxidoreductase (6-Hydroxylating 1,2-Lactonizing) (EC 1.14.13.22), encoded by mmi:MMAR_0403.
- H2O + 2-Oxepanone => 6-Hydroxyhexanoate + H+ in the cytosol. epsilon-Caprolactone lactonohydrolase (EC 3.1.1.-, 3.1.1.17), encoded by gph:GEMMAAP_11135.
- 2-Hydroxycyclohexan-1-one + NADPH + O2 + H+ => 1-Oxa-2-oxo-3-hydroxycycloheptane + H2O + NADP in the cytosol. rxn04472 (EC 1.14.13.22), encoded by mmi:MMAR_0403.